A KEGG organism pathway
Organism: Acidovorax sp. FHTAMBA (Prokaryotes > Bacteria > Betaproteobacteria > Acidovorax)
Derived from the reference map by orthology, which does not show that the pathway is active here.
Only part of this genome's gene assignments is listed here.

Reactions:
- L-Histidinol => L-Histidinal. L-Histidinol + NAD+ <=> L-Histidinal + NADH + H+ (R03012, EC 1.1.1.23). Catalysed by histidinol dehydrogenase: hisD (AAFF19_05750).
- L-Histidinal => L-Histidine. L-Histidinal + H2O + NAD+ <=> L-Histidine + NADH + H+ (R01163, EC 1.1.1.23). Catalysed by histidinol dehydrogenase: hisD.
- L-Histidine => Urocanate. L-Histidine <=> Urocanate + Ammonia (R01168, EC 4.3.1.3). Catalysed by histidine ammonia-lyase: hutH (AAFF19_14680).
- Urocanate => 4-Imidazolone-5-propanoate. 4-Imidazolone-5-propanoate <=> Urocanate + H2O (R02914, EC 4.2.1.49). Catalysed by urocanate hydratase: hutU (AAFF19_14675).
- L-Glutamate + L-Cysteine => gamma-L-Glutamyl-L-cysteine. ATP + L-Glutamate + L-Cysteine <=> ADP + Orthophosphate + gamma-L-Glutamyl-L-cysteine (R00894, EC 6.3.2.2). Catalysed by glutamate---cysteine ligase: gshA (AAFF19_00045), gshA (AAFF19_16610).

This pathway is Histidine metabolism - Acidovorax sp. FHTAMBA.
KEGG pathway acix00340
Class: Metabolism > Amino acid metabolism
